# De Novo Triacylglycerol Biosynthesis TG(22:0/18:0/i-24:0) (SMP0102566, PW103606)

Organism: Mus musculus
Category: Metabolic

## Summary
A triglyceride (TG, triacylglycerol, TAG, or triacylglyceride) is an ester derived from glycerol and three fatty acids. Triglycerides are the main constituents of body fat in humans and other animals, as well as vegetable fat. They are also present in the blood to enable the bidirectional transference of adipose fat and blood glucose from the liver, and are a major component of human skin oils (Wikipedia). De novo biosynthesis of triglycerides is also known as the phosphatidic acid pathway, and it is mainly associated with the liver and adipose tissue. All membrane-localized enzymes are coloured dark green in the image. First, dihydroxyacetone phosphate (or glycerone phosphate) from glycolysis is used by the cytosolic enzyme glycerol-3-phosphate dehydrogenase [NAD(+)] to synthesize sn-glycerol 3-phosphate. Second, the mitochondrial outer membrane enzyme glycerol-3-phosphate acyltransferase esterifies an acyl-group to the sn-1 position of sn-glycerol 3-phosphate to form 1-acyl-sn-glycerol 3-phosphate (lysophosphatidic acid or LPA). The next three steps are localized to the endoplasmic reticulum membrane. The enzyme 1-acyl-sn-glycerol-3-phosphate acyltransferase converts LPA into phosphatidic acid (1,2-diacyl-sn-glycerol 3-phosphate) by esterifying an acyl-group to the sn-2 position of the glycerol backbone. Next, magnesium-dependent phosphatidate phosphatase catalyzes the conversion of phosphatidic acid into diacylglycerol. Last, the enzyme diacylglycerol O-acyltransferase synthesizes triacylglycerol from diacylglycerol and a fatty acyl-CoA.

## Proteins
Diacylglycerol O-acyltransferase 1 (Dgat1, Q9Z2A7); Glycerol-3-phosphate acyltransferase 1, mitochondrial (Gpam, Q61586); Phosphatidate phosphatase LPIN1 (Lpin1, Q91ZP3); 1-acyl-sn-glycerol-3-phosphate acyltransferase beta (Agpat2, Q8K3K7); Glycerol-3-phosphate dehydrogenase [NAD(+)], cytoplasmic (Gpd1, P13707)

## Metabolites
Coenzyme A; DG(22:0/18:0/0:0); Dihydroxyacetone phosphate; Docosanoyl-CoA; Glycerol 3-phosphate; Hydrogen Ion; Isotetracosanoyl-CoA; LPA(22:0/0:0); NAD; NADH; PA(22:0/18:0); Phosphate; Stearoyl-CoA; TG(22:0/18:0/i-24:0); Water

## Steps
1. NADH + Dihydroxyacetone phosphate + Hydrogen Ion => NAD + Glycerol 3-phosphate; catalysed by Glycerol-3-phosphate dehydrogenase [NAD(+)], cytoplasmic (Gpd1)
2. Docosanoyl-CoA + Glycerol 3-phosphate => Coenzyme A + LPA(22:0/0:0); catalysed by Glycerol-3-phosphate acyltransferase 1, mitochondrial (Gpam)
3. Transport: LPA(22:0/0:0) [Mitochondrial Outer Membrane] => LPA(22:0/0:0) [Endoplasmic Reticulum Membrane]
4. Stearoyl-CoA + LPA(22:0/0:0) => Coenzyme A + PA(22:0/18:0); catalysed by 1-acyl-sn-glycerol-3-phosphate acyltransferase beta (Agpat2)
5. Water + PA(22:0/18:0) => DG(22:0/18:0/0:0) + Phosphate; catalysed by Phosphatidate phosphatase LPIN1 (Lpin1)
6. Isotetracosanoyl-CoA + DG(22:0/18:0/0:0) => Coenzyme A + TG(22:0/18:0/i-24:0); catalysed by Diacylglycerol O-acyltransferase 1 (Dgat1)

## Linked pathways
Glycolysis via Dihydroxyacetone phosphate